Histidine metabolism in Lactiplantibacillus plantarum
Subsystem of Lactobacillus plantarum strain P31 (Tjmoutinho/Lactobacillus), a genome-scale metabolic model of Lactiplantibacillus plantarum. It holds 14 reactions and 14 genes.
The model file names no subsystems; reactions are grouped by the subsystem or pathway that their identifiers have in BiGG, VMH, KEGG or MetaCyc, so a group may be only a fragment of its pathway.

1. 5-Amino-2-oxopentanoate:2-oxoglutarate aminotransferase, EC 2.6.1.9
   2-Oxoglutarate + L-histidinol-phosphate <=> L-Glutamate + imidazole acetol-phosphate  (cytosol)
   Genes: 1590_._328_._peg_._2876

2. N-Formimino-L-glutamate formiminohydrolase, EC 3.5.3.8
   L-Glutamate + Formamide => H2O + N-Formimino-L-glutamate  (cytosol)
   Genes: 1590_._328_._peg_._3045

3. 5-Formiminotetrahydrofolate:L-glutamate N-formiminotransferase, EC 2.1.2.5
   L-Glutamate + 5-Formiminotetrahydrofolate <=> Tetrahydrofolate + N-Formimino-L-glutamate  (cytosol)
   Genes: 1590_._328_._peg_._603

4. 1-(5-phospho-D-ribosyl)-ATP:diphosphate phospho-alpha-D-ribosyl-transferase, EC 2.4.2.17
   ATP + PRPP => PPi + H+ + Phosphoribosyl-ATP  (cytosol)
   Genes: 1590_._328_._peg_._2885

5. Phosphoribosyl-ATP pyrophosphohydrolase, EC 3.6.1.31
   H2O + Phosphoribosyl-ATP => PPi + 2 H+ + Phosphoribosyl-AMP  (cytosol)
   Genes: 1590_._328_._peg_._2877 and 1590_._328_._peg_._2878

6. 1-(5-phospho-D-ribosyl)-AMP 1,6-hydrolase, EC 3.5.4.19
   H2O + Phosphoribosyl-AMP <=> phosphoribosylformiminoaicar-phosphate  (cytosol)
   Genes: 1590_._328_._peg_._2877 and 1590_._328_._peg_._2878

7. N-(5'-Phospho-D-ribosylformimino)-5-amino-1- (5''-phospho-D-ribosyl)-4-imidazolecarboxamide ketol-isomerase, EC 5.3.1.16
   H+ + phosphoribosylformiminoaicar-phosphate <=> phosphoribulosylformimino-AICAR-phosphate  (cytosol)
   Genes: 1590_._328_._peg_._2880

8. Imidazole-glycerol-3-phosphate synthase, EC 2.4.2.-, 4.1.3.-, 4.3.2.10
   L-Glutamine + phosphoribulosylformimino-AICAR-phosphate => L-Glutamate + 2 H+ + D-erythro-imidazol-glycerol-phosphate + AICAR  (cytosol)
   Genes: 1590_._328_._peg_._2879

9. D-erythro-1-(Imidazol-4-yl)glycerol 3-phosphate hydro-lyase, EC 4.2.1.19
   D-erythro-imidazol-glycerol-phosphate => H2O + imidazole acetol-phosphate  (cytosol)
   Genes: 1590_._328_._peg_._2882 or 1590_._328_._peg_._2130

10. L-Histidinol-phosphate phosphohydrolase, EC 3.1.3.15
   H2O + L-histidinol-phosphate => Phosphate + L-Histidinol  (cytosol)
   Genes: 1590_._328_._peg_._2886

11. L-Histidinol:NAD+ oxidoreductase, EC 1.1.1.23
   NAD + L-Histidinol <=> NADH + H+ + L-Histidinal  (cytosol)
   Genes: 1590_._328_._peg_._2883 or 1590_._328_._peg_._2883

12. L-Histidinal:NAD+ oxidoreductase, EC 1.1.1.23
   H2O + NAD + L-Histidinal => NADH + 2 H+ + L-Histidine  (cytosol)
   Genes: 1590_._328_._peg_._2883 or 1590_._328_._peg_._2883

13. beta-Alanyl-N(pai)-methyl-L-histidine hydrolase, EC 3.4.13.20, 3.4.13.5
   H2O + Anserine <=> beta-Alanine + 1-Methylhistidine  (cytosol)
   Genes: 1590_._328_._peg_._1686

14. N-Formyl-L-aspartate amidohydrolase, EC 3.5.1.15, 3.5.1.8
   H2O + N-Formyl-L-aspartate <=> L-Aspartate + Formate  (cytosol)
   Genes: 1590_._328_._peg_._1825